Path2Models BMID000000141743: Vitamin B6 metabolism
Organism: Klebsiella oxytoca (strain ATCC 8724 / DSM 4798 / JCM 20051 / NBRC 3318 / NRRL B-199 / KCTC 1686)
24 reactions and 20 genes.
The model assigns no subsystems; reactions are grouped by the KEGG pathway of their KEGG reaction, so a group may be only a fragment of its pathway. Arrows are two-way because the pipeline did not curate directions.

1. Pyridoxamine-5'-phosphate:oxygen oxidoreductase (deaminating) (MNXR4532_i), EC 1.4.3.5
   H2O + pyridoxamine 5'-phosphate(1-) + dioxygen <-> NH4(+) + pyridoxal 5'-phosphate + hydrogen peroxide  (intracellular)
   Genes: KOX_22030 or MetaCyc_GH6O_1258_MONOMER or MetaCyc_GH6O_4468_MONOMER

2. Pyridoxamine:oxygen oxidoreductase (deaminating) (MNXR14875_i), EC 1.4.3.5
   H2O + dioxygen + pyridoxaminium(1+) <-> NH4(+) + hydrogen peroxide + pyridoxal  (intracellular)
   Genes: KOX_22030

3. 2-(Acetamidomethylene)succinate amidohydrolase (deaminating, decarboxylating) (MNXR6534_i), EC 3.5.1.29
   H(+) + 2-(acetamidomethylidene)succinate(2-) + 2 H2O <-> CO(2) + NH4(+) + 4-oxobutanoate + acetate  (intracellular)

4. 3-Hydroxy-2-methylpyridine-4,5-dicarboxylate 4-carboxy-lyase (MNXR7050_i), EC 4.1.1.51
   H(+) + 5-hydroxy-6-methylpyridine-3,4-dicarboxylate <-> CO(2) + 5-hydroxy-6-methylpyridine-3-carboxylate  (intracellular)

5. 3-hydroxy-2-methylpyridine-5-carboxylate,NADPH:oxygen oxidoreductase (decyclizing) (MNXR7515_i), EC 1.14.12.4
   5-hydroxy-6-methylpyridine-3-carboxylate + dioxygen + NADPH <-> 2-(acetamidomethylidene)succinate(2-) + NADP(+)  (intracellular)

6. Pyridoxine:NADP+ 4-oxidoreductase (MNXR6914_i), EC 1.1.1.65
   H(+) + pyridoxal + NADPH <-> pyridoxine + NADP(+)  (intracellular)
   Genes: KOX_22030

7. ATP:pyridoxine 5'-phosphotransferase (MNXR4539_i), EC 2.7.1.-, 2.7.1.35
   H(+) + pyridoxine 5'-phosphate(2-) + ADP <-> ATP + pyridoxine  (intracellular)
   Genes: KOX_22020 or KOX_26865

8. Pyridoxine:oxygen oxidoreductase (deaminating) (MNXR4540_i), EC 1.1.3.12, 1.4.3.5
   dioxygen + pyridoxine <-> hydrogen peroxide + pyridoxal  (intracellular)
   Genes: KOX_22030 or MetaCyc_GH6O_2812_MONOMER

9. ATP:pyridoxal 5'-phosphotransferase (MNXR4538_i), EC 2.7.1.35
   H(+) + pyridoxal 5'-phosphate + ADP <-> ATP + pyridoxal  (intracellular)
   Genes: KOX_22020 or KOX_26865

10. pyridoxal-5'-phosphate phosphohydrolase (MNXR4543_i), EC 3.1.3.74
   pyridoxal + phosphate <-> pyridoxal 5'-phosphate + H2O  (intracellular)
   Genes: KOX_22020 or KOX_26865

11. Pyridoxine 5-phosphate:oxygen oxidoreductase (MNXR4138_i), EC 1.4.3.5
   dioxygen + pyridoxine 5'-phosphate(2-) <-> pyridoxal 5'-phosphate + hydrogen peroxide  (intracellular)
   Genes: KOX_22030 or MetaCyc_GH6O_4468_MONOMER

12. Pyridoxamine:pyruvate aminotransferase (MNXR8229_i), EC 2.6.1.30
   pyruvate + pyridoxaminium(1+) <-> pyridoxal + L-alanine zwitterion  (intracellular)

13. Pyridoxal:NAD+ 4-oxidoreductase (MNXR6819_i), EC 1.1.1.107
   H(+) + NADH(2-) + 4-pyridoxolactone <-> pyridoxal + NAD(+)  (intracellular)
   Genes: MetaCyc_GH6O_1965_MONOMER

14. NAD-dependent threonine 4-phosphate dehydrogenase (MNXR56517_i), EC 1.1.1.262
   2 H(+) + NADH(2-) + (2S)-2-amino-3-oxo-4-(phosphonatooxy)butanoate <-> 4-(phosphonooxy)-L-threonine + NAD(+)  (intracellular)
   Genes: KOX_10700 or KOX_11095 or KOX_17445

15. 4-phospho-D-erythronate:NAD+ 2-oxidoreductase (MNXR4160_i), EC 1.1.1.290
   H(+) + NADH(2-) + (R)-3-hydroxy-2-oxo-4-(phosphonatoooxy)butanoate <-> 4-O-phosphonato-D-erythronate(3-) + NAD(+)  (intracellular)
   Genes: KOX_26590 or MetaCyc_GH6O_5383_MONOMER

16. D-erythrose 4-phosphate:NAD+ oxidoreductase (MNXR1822_i), EC 1.2.1.72
   H2O + D-erythrose 4-phosphate(2-) + NAD(+) <-> 2 H(+) + NADH(2-) + 4-O-phosphonato-D-erythronate(3-)  (intracellular)
   Genes: KOX_02590 or MetaCyc_GH6O_525_MONOMER

17. O-Phospho-4-hydroxy-L-threonine phospho-lyase (adding water) (MNXR239_i), EC 4.2.3.1
   H2O + 4-(phosphonooxy)-L-threonine <-> 4-hydroxy-L-threonine + phosphate  (intracellular)
   Genes: KOX_10420

18. O-Phospho-4-hydroxy-L-threonine:2-oxoglutarate aminotransferase (MNXR32039_i), EC 2.6.1.52
   2-oxoglutarate + 4-(phosphonooxy)-L-threonine <-> (R)-3-hydroxy-2-oxo-4-(phosphonatoooxy)butanoate + L-glutamate  (intracellular)
   Genes: KOX_15995 or MetaCyc_GH6O_3259_MONOMER

19. pyridoxine-5'-phosphate phosphohydrolase (MNXR4141_i), EC 3.1.3.74
   H2O + pyridoxine 5'-phosphate(2-) <-> pyridoxine + phosphate  (intracellular)
   Genes: KOX_22020 or KOX_26865

20. R07406 (MNXR60406_i), EC 1.1.1.262
   2 H(+) + (2S)-2-amino-3-oxo-4-(phosphonatooxy)butanoate <-> 3-ammonio-2-oxopropyl phosphate(1-) + CO(2)  (intracellular)

21. pyridoxine 5'-phosphate synthase (MNXR8716_i), EC 2.6.99.2
   H(+) + 2 H2O + pyridoxine 5'-phosphate(2-) + phosphate <-> 3-ammonio-2-oxopropyl phosphate(1-) + 1-deoxy-D-xylulose 5-phosphate(2-)  (intracellular)
   Genes: KOX_27535 or MetaCyc_GH6O_5576_MONOMER

22. ATP:pyridoxal 5'-phosphotransferase (MNXR4534_i), EC 2.7.1.35
   H(+) + pyridoxamine 5'-phosphate(1-) + ADP <-> ATP + pyridoxaminium(1+)  (intracellular)
   Genes: KOX_22020 or KOX_26865 or MetaCyc_GH6O_4466_MONOMER

23. pyridoxamine-5'-phosphate phosphohydrolase (MNXR3064_i), EC 3.1.3.74
   H2O + pyridoxamine 5'-phosphate(1-) <-> pyridoxaminium(1+) + phosphate  (intracellular)
   Genes: KOX_22020 or KOX_26865

24. 4-Pyridoxolactone lactonohydrolase (MNXR6263_i), EC 3.1.1.27
   H(+) + 4-pyridoxate <-> 4-pyridoxolactone + H2O  (intracellular)